Alanine and aspartate metabolism in Limosilactobacillus reuteri CF48-3A
Subsystem of Lactobacillus_reuteri_CF48_3A_ (opencobra/cobratoolbox), a genome-scale metabolic model of Limosilactobacillus reuteri CF48-3A. It holds 9 reactions and 12 genes.

1. Alanine Racemase (ALAR), EC 5.1.1.1
   L-alanine ⇌ D-alanine  (cytosol)
   Genes: 525341.3.peg.1044

2. D-alanine--D-alanine ligase (EC 6.3.2.4) (ALAALA)
   2 D-alanine + ATP → ADP + D-Alanyl-D-alanine + proton + hydrogenphosphate  (cytosol)
   Genes: 525341.3.peg.1787

3. Argininosuccinate Lyase (ARGSL), EC 4.3.2.1
   N(omega)-(L-Arginino)succinate ⇌ L-argininium(1+) + Fumarate  (cytosol)
   Genes: 525341.3.peg.931

4. argininosuccinate synthase, reversible (ARGSSr)
   L-aspartate(1-) + ATP + L-citrulline ⇌ AMP + N(omega)-(L-Arginino)succinate + proton + Diphosphate  (cytosol)
   Genes: 525341.3.peg.932

5. Asparagine Synthase (Glutamine-Hydrolysing) (ASNS1), EC 6.3.5.4
   L-aspartate(1-) + ATP + L-glutamine + Water → AMP + L-asparagine + L-glutamate(1-) + proton + Diphosphate  (cytosol)
   Genes: 525341.3.peg.210

6. L-Asparagine Amidohydrolase / Cyanoamino Acid Metabolism / Nitrogen Metabolism Ec:3.5.1.1 Ec:3.5.1.38 (r0127)
   L-asparagine + Water → L-aspartate(1-) + Ammonium  (cytosol)
   Genes: 525341.3.peg.1165 or 525341.3.peg.385

7. asparagine synthetase (ASNS2), EC 6.3.1.1, 6.3.5.4
   L-aspartate(1-) + ATP + Ammonium → AMP + L-asparagine + proton + Diphosphate  (cytosol)
   Genes: 525341.3.peg.377

8. L-aspartase (ASPT), EC 4.3.1.1
   L-aspartate(1-) → Fumarate + Ammonium  (cytosol)
   Genes: 525341.3.peg.1401

9. Aspartate Transaminase (ASPTA), EC 2.6.1.1
   2-Oxoglutarate + L-aspartate(1-) ⇌ L-glutamate(1-) + Oxaloacetate  (cytosol)
   Genes: 525341.3.peg.405 or 525341.3.peg.415 or 525341.3.peg.642

Genes: 525341.3.peg.1787, 525341.3.peg.1044, 525341.3.peg.931, 525341.3.peg.932, 525341.3.peg.210, 525341.3.peg.377, 525341.3.peg.1401, 525341.3.peg.405, 525341.3.peg.415, 525341.3.peg.642, 525341.3.peg.1165, 525341.3.peg.385